Psychrobacter_sp_S7_bc06_testmultiplegenomes (TheMEMOLab/SalmonMicrobialGenomeAtlas_SMGA): Phenylalanine metabolism
Organism: an organism or community that the file does not name
5 reactions and 13 genes.
The model file names no subsystems; reactions are grouped by the subsystem or pathway that their identifiers have in BiGG, VMH, KEGG or MetaCyc, so a group may be only a fragment of its pathway.

reaction | equation | compartment | EC | gene rule | PMID
acetaldehyde NAD plus oxidoreductase CoA acetylating | Nicotinamide adenine dinucleotide + Coenzyme A + Acetaldehyde ⇌ H+ + Nicotinamide adenine dinucleotide - reduced + Acetyl-CoA | cytosol | 1.2.1.10 | Psychrobacter_sp._S7_bc06__testmultiplegenomes.RAST.CDS.1364 or Psychrobacter_sp._S7_bc06__testmultiplegenomes.RAST.CDS.1934 | -
L Phenylalanine 2 oxoglutarate aminotransferase | 2-Oxoglutarate + L-Phenylalanine ⇌ L-Glutamate + Phenylpyruvate | cytosol | 2.6.1.1, 2.6.1.5, 2.6.1.57 | Psychrobacter_sp._S7_bc06__testmultiplegenomes.RAST.CDS.1224 or (Psychrobacter_sp._S7_bc06__testmultiplegenomes.RAST.CDS.1755 or Psychrobacter_sp._S7_bc06__testmultiplegenomes.RAST.CDS.1756) or (Psychrobacter_sp._S7_bc06__testmultiplegenomes.RAST.CDS.1195 and Psychrobacter_sp._S7_bc06__testmultiplegenomes.RAST.CDS.2355) or (Psychrobacter_sp._S7_bc06__testmultiplegenomes.RAST.CDS.1768 or Psychrobacter_sp._S7_bc06__testmultiplegenomes.RAST.CDS.1072) | -
Phenylpyruvate oxygen oxidoreductase hydroxylating decarboxylating | O2 + Phenylpyruvate → CO2 + 2-Hydroxyphenylacetate | cytosol | 1.13.11.27 | Psychrobacter_sp._S7_bc06__testmultiplegenomes.RAST.CDS.1226 | -
L Phenylalanine tetrahydrobiopterin oxygen oxidoreductase 4 hydroxylating | O2 + L-Phenylalanine + Tetrahydrobiopterin → H2O + L-Tyrosine + 6,7-Dihydrobiopterin | cytosol | 1.14.16.1 | Psychrobacter_sp._S7_bc06__testmultiplegenomes.RAST.CDS.1227 | -
S 3 hydroxyacyl CoA NAD plus oxidoreductase | 4 H+ + Nicotinamide adenine dinucleotide + (3S)-3-Hydroxyadipyl-CoA ⇌ Nicotinamide adenine dinucleotide - reduced + 3-Oxoadipyl-CoA | cytosol | 1.1.1.157, 1.1.1.35 | (Psychrobacter_sp._S7_bc06__testmultiplegenomes.RAST.CDS.1581 or Psychrobacter_sp._S7_bc06__testmultiplegenomes.RAST.CDS.2393) and Psychrobacter_sp._S7_bc06__testmultiplegenomes.RAST.CDS.1581 | -